One subsystem of SRR22360832_bin.28 (ParkinsonLab/Chicken_microbiome), a genome-scale metabolic model of an organism or community that the file does not name: 10 reactions and 5 genes.

1. chitobiose N-acetylglucosaminohydrolase, EC 3.2.1.52, 3.2.1.29, 3.2.1.30
   H2O + Chitobiose -> 2 N-Acetyl-D-glucosamine  (cytosol)
   Genes: k141_153302_18678_20096 or k141_156856_29612_31123 or k141_160502_3864_2632

2. Lactose galactohydrolase, EC 3.2.1.108
   H2O + LACT -> D-Glucose + Galactose  (cytosol)
   Genes: k141_150128_5127_6908 or k141_31805_9299_11032

3. beta-D-Galactosyl-1,4-beta-D-glucosylceramide N-acetylhexosaminohydrolase, EC 3.2.1.52, 3.2.1.29, 3.2.1.30
   H2O + GA2 -> N-Acetyl-D-chondrosamine + LacCer  (cytosol)
   Genes: k141_153302_18678_20096 or k141_156856_29612_31123 or k141_160502_3864_2632

4. Trihexosylceramide N-acetylhexosaminohydrolase, EC 3.2.1.52, 3.2.1.29, 3.2.1.30
   H2O + Globoside -> N-Acetyl-D-chondrosamine + Trihexosylceramide  (cytosol)
   Genes: k141_153302_18678_20096 or k141_156856_29612_31123 or k141_160502_3864_2632

5. N-Acetyl-D-galactosaminyl-(N-acetylneuraminyl)-D-galactosyl-D- glucosylceramide N-acetylhexosaminohydrolase, EC 3.2.1.52, 3.2.1.29, 3.2.1.30
   H2O + GM2 -> N-Acetyl-D-chondrosamine + GM3  (cytosol)
   Genes: k141_153302_18678_20096 or k141_156856_29612_31123 or k141_160502_3864_2632

6. chitobiose N-acetylglucosaminohydrolase, EC 3.2.1.52, 3.2.1.29, 3.2.1.30
   H2O + Chitobiose -> 2 N-Acetyl-beta-D-glucosamine  (cytosol)
   Genes: k141_153302_18678_20096 or k141_156856_29612_31123 or k141_160502_3864_2632

7. Lactose galactohydrolase, EC 3.2.1.108
   H2O + LACT -> Galactose + ALPHA-D-GLUCOSE  (cytosol)
   Genes: k141_150128_5127_6908 or k141_31805_9299_11032

8. beta-D-Galactosyl-1,4-beta-D-glucosylceramide N-acetylhexosaminohydrolase, EC 3.2.1.52, 3.2.1.29, 3.2.1.30
   H2O + GA2 -> LacCer + N-Acetyl-beta-D-galactosamine  (cytosol)
   Genes: k141_153302_18678_20096 or k141_156856_29612_31123 or k141_160502_3864_2632

9. Trihexosylceramide N-acetylhexosaminohydrolase, EC 3.2.1.52, 3.2.1.29, 3.2.1.30
   H2O + Globoside -> Trihexosylceramide + N-Acetyl-beta-D-galactosamine  (cytosol)
   Genes: k141_153302_18678_20096 or k141_156856_29612_31123 or k141_160502_3864_2632

10. N-Acetyl-D-galactosaminyl-(N-acetylneuraminyl)-D-galactosyl-D- glucosylceramide N-acetylhexosaminohydrolase, EC 3.2.1.52, 3.2.1.29, 3.2.1.30
   H2O + GM2 -> GM3 + N-Acetyl-beta-D-galactosamine  (cytosol)
   Genes: k141_153302_18678_20096 or k141_156856_29612_31123 or k141_160502_3864_2632

Subsystem: Dummy subsystem